Reactions with no subsystem in Weissella koreensis KACC 15510
Subsystem of EMBL GEMs Weissella koreensis KACC 15510, a genome-scale metabolic model of Weissella koreensis KACC 15510. It holds 11 reactions and 5 genes.

- Nicotinamide adenine dinucleotide phosphate + Butanol => Butanal + H+ + Nicotinamide adenine dinucleotide phosphate - reduced in the cytosol. Alcohol dehydrogenase (butanol) NADP depnedent (EC 1.1.1, 1.1.1.-, 1.1.1.1), no gene assigned.
- Acetaldehyde + H2O + Ferredoxin (oxidized form 4:2) => Acetate + 3 H+ + Ferredoxin (reduced form 4:2) in the cytosol. Acetaldehyde:ferredoxin oxidoreductase, no gene assigned.
- Reduced FMN + Nicotinamide adenine dinucleotide phosphate => FMN + H+ + Nicotinamide adenine dinucleotide phosphate - reduced in the cytosol. NAD(P)H-flavin oxidoreductase (EC 1.5.1.39), encoded by WKK_RS06235 [WP_006845246_1].
- 3-Oxodecanoyl-CoA + Coenzyme A => Acetyl-CoA + Octanoyl-CoA (n-C8:0CoA) in the cytosol. 3-ketoacyl-CoA thiolase (EC 2.3.1.9), no gene assigned.
- Acetoacetyl-CoA + Acetyl-CoA + H2O => Coenzyme A + H+ + Hydroxymethylglutaryl CoA in the cytosol. Hydroxymethylglutaryl CoA synthase (ir) (EC 2.3.3.10), encoded by WKK_RS05900 [WP_013989761_1].
- 2 H+ + 2 Nicotinamide adenine dinucleotide phosphate - reduced + Hydroxymethylglutaryl CoA => Coenzyme A + 2 Nicotinamide adenine dinucleotide phosphate + R Mevalonate in the cytosol. Hydroxymethylglutaryl CoA reductase (ir) (EC 1.1.1.34), encoded by WKK_RS03860 [WP_013989532_1].
- 3-Oxohexadecanoyl-CoA + Coenzyme A => Acetyl-CoA + Tetradecanoyl-CoA (n-C14:0CoA) in the cytosol. 3-ketoacyl-CoA thiolase (EC 2.3.1.9), no gene assigned.
- CTP + 3-Deoxy-D-manno-2-octulosonate => CMP-3-deoxy-D-manno-octulosonate + Diphosphate in the cytosol. KDOCT (EC 2.7.7.38), no gene assigned.
- Nicotinate D-ribonucleotide + Diphosphate <=> H+ + Nicotinate + 5-Phospho-alpha-D-ribose 1-diphosphate in the cytosol. Nicotinate phosphoribosyltransferase, encoded by WKK_RS03195 [WP_041942387_1].
- 3-Phospho-D-glycerate <=> D-Glycerate 2-phosphate in the cytosol. Phosphoglycerate mutase (EC 5.4.2.12), encoded by WKK_RS02180 [WP_006845875_1].
- 0.000215957 10-Formyltetrahydrofolate + 0.497466 L-Alanine + 0.000215957 S-Adenosyl-L-methionine + 0.286451 L-Arginine + 0.233442 L-Asparagine + 0.233442 L-Aspartate + 52.4155 ATP + 0.00504062 Calcium + 0.00504062 Chloride + 0.000557809 Coenzyme A + 9.68419e-05 Co2+ + 0.129292 CTP + 0.000686609 Cu2+ + 0.0886878 L-Cysteine + 0.0253397 DATP + 0.0261638 DCTP + 0.0261638 DGTP + 0.0253397 DTTP + 0.000215957 Flavin adenine dinucleotide oxidized + 0.00650293 Fe2+ + 0.00756142 Fe3+ + 0.254849 L-Glutamine + 0.254849 L-Glutamate + 0.59329 Glycine + 0.208303 GTP + 47.0666 H2O + 0.0917461 L-Histidine + 0.281354 L-Isoleucine + 0.189029 Potassium + 0.436303 L-Leucine + 0.332324 L-Lysine + 0.148832 L-Methionine + 0.00840103 Magnesium + 0.000215957 5,10-Methylenetetrahydrofolate + 0.000669178 Mn2+ + 9.68419e-05 Menaquinol 8 + 0.00177318 Nicotinamide adenine dinucleotide + 0.000432883 Nicotinamide adenine dinucleotide phosphate + 0.179414 L-Phenylalanine + 0.214074 L-Proline + 0.000215957 Pyridoxal 5'-phosphate + 0.000215957 Riboflavin + 0.208977 L-Serine + 0.004201 Sulfate + 0.000215957 5,6,7,8-Tetrahydrofolate + 0.000215957 Thiamine diphosphate + 0.245675 L-Threonine + 0.0550478 L-Tryptophan + 0.133541 L-Tyrosine + 0.0968419 Undecaprenyl-diphospho-N-acetylmuramoyl-(N-acetylglucosamine)-L-ala-D-glu-meso-2,6-diaminopimeloyl-D-ala-D-ala + 0.139553 UTP + 0.409798 L-Valine + 0.000330231 Zinc => 52.2462 ADP + 52.2462 H+ + 52.242 Phosphate + 0.749462 Diphosphate in the cytosol. Biomass reaction, no gene assigned.

Genes: WKK_RS06235, WKK_RS03860, WKK_RS05900, WKK_RS03195, WKK_RS02180